cylindrospermopsin biosynthesis in an organism or community that the file does not name
Subsystem of metaCycRxns (SysBioChalmers/RAVEN), a genome-scale metabolic model of an organism or community that the file does not name. It holds 8 reactions.

1. L-Arginine:glycine amidinotransferase (GLYCINE-AMIDINOTRANSFERASE-RXN), EC 2.1.4.1
   L-Arginine + Glycine -> Glycocyamine + Ornithine

2. RXN-20452
   ATP + Glycocyamine + Polyketide-ACP-Proteins -> AMP + guanidinoacetyl-[polyketide synthase] + PPi

3. RXN-20451
   guanidinoacetyl-[polyketide synthase] + Malonyl-CoA + NADPH + H+ + S-Adenosyl-L-methionine -> S-Adenosyl-homocysteine + CO2 + CoA + (2E)-4-guanidino-2-methyl-but-2-enoyl-[CyrB PKS] + NADP + H2O

4. RXN-20453
   (2E)-4-guanidino-2-methyl-but-2-enoyl-[CyrB PKS] + 4 Malonyl-CoA + 3 NADPH + 7 H+ -> 4 CO2 + 4 CoA + (4E,6E,9S,10E)-12-guanidino-9-hydroxy-10-methyl-3-oxododeca-4,6,10-trienoyl-[CyrF PKS] + 3 NADP + 2 H2O

5. RXN-20450
   L-Arginine + (4E,6E,9S,10E)-12-guanidino-9-hydroxy-10-methyl-3-oxododeca-4,6,10-trienoyl-[CyrF PKS] -> desulfo-7-deoxycylindrospermopsin + Ornithine + Polyketide-ACP-Proteins

6. RXN-20449
   desulfo-7-deoxycylindrospermopsin + 3-phosphoadenylylsulfate -> Adenosine 3-5-bisphosphate + 7-deoxycylindrospermopsin + H+

7. RXN-20454
   2-Oxoglutarate + 7-deoxycylindrospermopsin + O2 -> CO2 + 7-epi-cylindrospermopsin + Succinate

8. RXN-20448
   2-Oxoglutarate + 7-deoxycylindrospermopsin + O2 -> CO2 + (2aS,3R,4S,5aS,7R)-7-[(R)-(2,6-dioxo-1,2,3,6-tetrahydropyrimidin-4-yl)(hydroxy)methyl]-3-methyl-2,2a,3,4,5,5a,6,7-octahydro-1H-8,8b-diaza-1-azoniaacenaphthylen-4-yl sulfate + Succinate